Primary bile acid biosynthesis in Lactiplantibacillus plantarum
Subsystem of Lactobacillus plantarum strain FlyG20.1.4 (Tjmoutinho/Lactobacillus), a genome-scale metabolic model of Lactiplantibacillus plantarum. It holds 6 reactions and 5 genes.
The model file names no subsystems; reactions are grouped by the subsystem or pathway that their identifiers have in BiGG, VMH, KEGG or MetaCyc, so a group may be only a fragment of its pathway.

- H2O + Taurochenodeoxycholate <=> Taurine + Chenodiol in the cytosol. chenodeoxycholoyltaurine amidohydrolase (EC 3.5.1.24, 3.5.1.74), encoded by 1590_._608_._peg_._72.
- H2O + Taurocholate <=> Taurine + Cholate in the cytosol. Taurocholate amidohydrolase (EC 3.5.1.24), encoded by 1590_._608_._peg_._72.
- H2O + Glycocholate <=> Glycine + Cholate in the cytosol. Glycocholate amidohydrolase (EC 3.5.1.24), encoded by 1590_._608_._peg_._72.
- H2O + Glycochenodeoxycholate <=> Glycine + Chenodiol in the cytosol. Glycochenodeoxycholate amidohydrolase (EC 3.5.1.24), encoded by 1590_._608_._peg_._72.
- Propionyl-CoA + Choloyl-CoA <=> CoA + 3alpha,7alpha,12alpha-Trihydroxy-5beta-24-oxocholestanoyl-CoA in the cytosol. 3alpha,7alpha,12alpha-trihydroxy-5beta-cholanoyl-CoA:propanoyl-CoA C-acyltransferase (EC 2.3.1.176), encoded by 1590_._608_._peg_._1174 or 1590_._608_._peg_._120 or 1590_._608_._peg_._3162 or 1590_._608_._peg_._770.
- Propionyl-CoA + Chenodeoxycholoyl-CoA <=> CoA + 3alpha,7alpha-Dihydroxy-5beta-24-oxocholestanoyl-CoA in the cytosol. Propanoyl-CoA:acetyl-CoA C-acyltransferase (EC 2.3.1.176), encoded by 1590_._608_._peg_._1174 or 1590_._608_._peg_._120 or 1590_._608_._peg_._3162 or 1590_._608_._peg_._770.

Genes: 1590_._608_._peg_._72, 1590_._608_._peg_._1174, 1590_._608_._peg_._120, 1590_._608_._peg_._3162, 1590_._608_._peg_._770